# Cardiolipin Biosynthesis CL(8:0/15:0/i-24:0/25:0) (SMP0678508)

Organism: Rattus norvegicus
Category: Metabolite Pathway / Metabolic
Propagated by homology from SMP0231968

## Description
Cardiolipin (CL) is an important component of the inner mitochondrial membrane where it constitutes about 20% of the total lipid composition. It is essential for the optimal function of numerous enzymes that are involved in mitochondrial energy metabolism (Wikipedia). Cardiolipin biosynthesis occurs mainly in the mitochondria, but there also exists an alternative synthesis route for CDP-diacylglycerol that takes place in the endoplasmic reticulum. This second route may supplement this pathway. All membrane-localized enzymes are coloured dark green in the image. First, dihydroxyacetone phosphate (or glycerone phosphate) from glycolysis is used by the cytosolic enzyme glycerol-3-phosphate dehydrogenase [NAD(+)] to synthesize sn-glycerol 3-phosphate. Second, the mitochondrial outer membrane enzyme glycerol-3-phosphate acyltransferase esterifies an acyl-group to the sn-1 position of sn-glycerol 3-phosphate to form 1-acyl-sn-glycerol 3-phosphate (lysophosphatidic acid or LPA). Third, the enzyme 1-acyl-sn-glycerol-3-phosphate acyltransferase converts LPA into phosphatidic acid (PA or 1,2-diacyl-sn-glycerol 3-phosphate) by esterifying an acyl-group to the sn-2 position of the glycerol backbone. PA is then transferred to the inner mitochondrial membrane to continue cardiolipin synthesis. Fourth, magnesium-dependent phosphatidate cytidylyltransferase catalyzes the conversion of PA into CDP-diacylglycerol. Fifth, CDP-diacylglycerol--glycerol-3-phosphate 3-phosphatidyltransferase synthesizes phosphatidylglycerophosphate (PGP). Sixth, phosphatidylglycerophosphatase and protein-tyrosine phosphatase dephosphorylates PGP to form phosphatidylglycerol (PG). Last, cardiolipin synthase catalyzes the synthesis of cardiolipin by transferring a phosphatidyl group from a second CDP-diacylglycerol to PG. It requires a divalent metal cation cofactor.

## References
PMID 15057822, PMID 22673903, PMID 15489334, PMID 15632090